Cardiolipin Biosynthesis CL(20:3(11Z,14Z,17Z)/20:4(5Z,8Z,11Z,14Z)/16:1(9Z)/18:2(9Z,12Z)) (SMP0250330)

Organism: Homo sapiens
Category: Metabolite Pathway / Metabolic

Reactions among these elements:
1. Dihydroxyacetone phosphate + NADH => Glycerol 3-phosphate + NAD; catalysed by Glycerol-3-phosphate dehydrogenase [NAD(+)], cytoplasmic (GPD1)

Proteins:
Glycerol-3-phosphate dehydrogenase [NAD(+)], cytoplasmic (GPD1, P21695); 1-Acyl-sn-glycerol-3-phosphate acyltransferase epsilon (AGPAT5, Q9NUQ2); Phosphatidate cytidylyltransferase 2 (CDS2, O95674); CDP-diacylglycerol--glycerol-3-phosphate 3-phosphatidyltransferase, mitochondrial (PGS1, Q32NB8); Phosphatidylglycerophosphatase and protein-tyrosine phosphatase 1 (PTPMT1, Q8WUK0); Cardiolipin synthase (CRLS1, Q9UJA2); Glycerol-3-phosphate acyltransferase

Genes in the diagram:
GPAM

Metabolites:
Arachidonyl-CoA; CDP-DG(16:1(9Z)/18:2(9Z,12Z)); Coenzyme A; Cytidine monophosphate; Cytidine triphosphate; Dihydroxyacetone phosphate; Eicosatrienoyl-CoA; Glycerol 3-phosphate; Hydrogen Ion; NAD; NADH; PG(16:0/16:0); Phosphate; Pyrophosphate; Water

Description:
Cardiolipin (CL) is an important component of the inner mitochondrial membrane where it constitutes about 20% of the total lipid composition. It is essential for the optimal function of numerous enzymes that are involved in mitochondrial energy metabolism (Wikipedia). Cardiolipin biosynthesis occurs mainly in the mitochondria, but there also exists an alternative synthesis route for CDP-diacylglycerol that takes place in the endoplasmic reticulum. This second route may supplement this pathway. All membrane-localized enzymes are coloured dark green in the image. First, dihydroxyacetone phosphate (or glycerone phosphate) from glycolysis is used by the cytosolic enzyme glycerol-3-phosphate dehydrogenase [NAD(+)] to synthesize sn-glycerol 3-phosphate. Second, the mitochondrial outer membrane enzyme glycerol-3-phosphate acyltransferase esterifies an acyl-group to the sn-1 position of sn-glycerol 3-phosphate to form 1-acyl-sn-glycerol 3-phosphate (lysophosphatidic acid or LPA). Third, the enzyme 1-acyl-sn-glycerol-3-phosphate acyltransferase converts LPA into phosphatidic acid (PA or 1,2-diacyl-sn-glycerol 3-phosphate) by esterifying an acyl-group to the sn-2 position of the glycerol backbone. PA is then transferred to the inner mitochondrial membrane to continue cardiolipin synthesis. Fourth, magnesium-dependent phosphatidate cytidylyltransferase catalyzes the conversion of PA into CDP-diacylglycerol. Fifth, CDP-diacylglycerol--glycerol-3-phosphate 3-phosphatidyltransferase synthesizes phosphatidylglycerophosphate (PGP). Sixth, phosphatidylglycerophosphatase and protein-tyrosine phosphatase dephosphorylates PGP to form phosphatidylglycerol (PG). Last, cardiolipin synthase catalyzes the synthesis of cardiolipin by transferring a phosphatidyl group from a second CDP-diacylglycerol to PG. It requires a divalent metal cation cofactor.

References:
PMID 16678169, PMID 21173190, PMID 22409430, PMID 16460752, PMID 24549054, PMID 7772607, PMID 14702039, PMID 17974005